A KEGG organism pathway
Organism: Enterobacter hormaechei subsp. steigerwaltii (Prokaryotes > Bacteria > Enterobacteria > Enterobacter)
The steps and any description are KEGG's general ones. This genome's genes are matched to them by orthology.

## Reaction sequence 1
1) L-Glutamate => L-Glutamyl-tRNA(Glu). tRNA(Glu) + L-Glutamate + ATP <=> L-Glutamyl-tRNA(Glu) + Diphosphate + AMP (R05578, EC 6.1.1.17). Catalysed by glutamyl-tRNA synthetase: gltX (LI62_17230).
2) L-Glutamyl-tRNA(Glu) => (S)-4-Amino-5-oxopentanoate. L-Glutamyl-tRNA(Glu) + NADPH + H+ <=> (S)-4-Amino-5-oxopentanoate + tRNA(Glu) + NADP+ (R04109, EC 1.2.1.70). Catalysed by glutamyl-tRNA reductase: hemA (LI62_14385).
3) (S)-4-Amino-5-oxopentanoate => 5-Aminolevulinate. 5-Aminolevulinate <=> (S)-4-Amino-5-oxopentanoate (R02272, EC 5.4.3.8). Catalysed by glutamate-1-semialdehyde 2,1-aminomutase: LI62_04520.
4) 5-Aminolevulinate => Porphobilinogen. 2 5-Aminolevulinate <=> Porphobilinogen + 2 H2O (R00036, EC 4.2.1.24). Catalysed by porphobilinogen synthase: LI62_05035.
5) Porphobilinogen => Hydroxymethylbilane. 4 Porphobilinogen + H2O <=> Hydroxymethylbilane + 4 Ammonia (R00084, EC 2.5.1.61). Catalysed by hydroxymethylbilane synthase: hemC (LI62_01330).
6) Hydroxymethylbilane => Uroporphyrinogen III. Hydroxymethylbilane <=> Uroporphyrinogen III + H2O (R03165, EC 4.2.1.75). Catalysed by uroporphyrinogen-III synthase: hemD (LI62_01325).
7) Uroporphyrinogen III => Coproporphyrinogen III. Uroporphyrinogen III <=> Coproporphyrinogen III + 4 CO2 (R03197, EC 4.1.1.37). Catalysed by uroporphyrinogen decarboxylase: hemE (LI62_01745).
8) Coproporphyrinogen III => Protoporphyrinogen IX. Coproporphyrinogen III + Oxygen <=> Protoporphyrinogen IX + 2 CO2 + 2 H2O (R03220, EC 1.3.3.3). Catalysed by coproporphyrinogen III oxidase: LI62_17370. Alternatively: Coproporphyrinogen III + 2 S-Adenosyl-L-methionine <=> Protoporphyrinogen IX + 2 CO2 + 2 L-Methionine + 2 5'-Deoxyadenosine (R06895, EC 1.3.98.3). Catalysed by oxygen-independent coproporphyrinogen III oxidase: LI62_24655.
9) Protoporphyrinogen IX => Protoporphyrin. Protoporphyrinogen IX + 3 Quinone <=> Protoporphyrin + 3 Hydroquinone (R09489, EC 1.3.5.3). Catalysed by menaquinone-dependent protoporphyrinogen oxidase: hemG (LI62_23800).
10) Protoporphyrin => Heme. Protoporphyrin + Fe2+ <=> Heme + 2 H+ (R00310, EC 4.98.1.1). Catalysed by protoporphyrin/coproporphyrin ferrochelatase: LI62_05680.

## Reaction sequence 2
1) L-Glutamyl-tRNA(Glu) => (S)-4-Amino-5-oxopentanoate. Reaction R04109 (hemA), as in step 2 of reaction sequence 1.
2) (S)-4-Amino-5-oxopentanoate => 5-Aminolevulinate. Reaction R02272 (LI62_04520), as in step 3 of reaction sequence 1.
3) 5-Aminolevulinate => Porphobilinogen. Reaction R00036 (LI62_05035), as in step 4 of reaction sequence 1.
4) Porphobilinogen => Hydroxymethylbilane. Reaction R00084 (hemC), as in step 5 of reaction sequence 1.
5) Hydroxymethylbilane => Uroporphyrinogen III. Reaction R03165 (hemD), as in step 6 of reaction sequence 1.
6) Uroporphyrinogen III => Precorrin 2. 2 S-Adenosyl-L-methionine + Uroporphyrinogen III <=> 2 S-Adenosyl-L-homocysteine + Precorrin 2 (R03194, EC 2.1.1.107). Catalysed by uroporphyrin-III C-methyltransferase / precorrin-2 dehydrogenase / sirohydrochlorin ferrochelatase: LI62_19330, cysG (LI62_22855); uroporphyrin-III C-methyltransferase: LI62_01320.
7) Precorrin 2 => Sirohydrochlorin. Precorrin 2 + NAD+ <=> Sirohydrochlorin + NADH + H+ (R03947, EC 1.3.1.76). Catalysed by uroporphyrin-III C-methyltransferase / precorrin-2 dehydrogenase / sirohydrochlorin ferrochelatase: LI62_19330, cysG.
8) Sirohydrochlorin => Siroheme. Siroheme + 2 H+ <=> Fe2+ + Sirohydrochlorin (R02864, EC 4.99.1.4). Catalysed by uroporphyrin-III C-methyltransferase / precorrin-2 dehydrogenase / sirohydrochlorin ferrochelatase: LI62_19330, cysG.

## Further reactions
* Hydrogenobyrinate a,c diamide => Cob(II)yrinate a,c diamide. Hydrogenobyrinate a,c diamide + Cobalt ion + ATP + H2O <=> Cob(II)yrinate a,c diamide + Orthophosphate + ADP + H+ (R05227, EC 6.6.1.2). Catalysed by cobaltochelatase CobS: LI62_012230.
* Cob(II)yrinate a,c diamide => Adenosyl cobyrinate a,c diamide. 2 ATP + 2 Cob(II)yrinate a,c diamide + [Reduced NADPH---hemoprotein reductase] <=> 2 Triphosphate + 2 Adenosyl cobyrinate a,c diamide + [Oxidized NADPH---hemoprotein reductase] (R12184, EC 2.5.1.17). Catalysed by cob(I)alamin adenosyltransferase: LI62_14060.
* Coproporphyrin III => Fe-coproporphyrin III. Fe-coproporphyrin III + 2 H+ <=> Coproporphyrin III + Fe2+ (R11329, EC 4.99.1.9). Catalysed by protoporphyrin/coproporphyrin ferrochelatase: LI62_05680.
* Cob(I)yrinate a,c diamide => Adenosyl cobyrinate a,c diamide. Cob(I)yrinate a,c diamide + ATP <=> Adenosyl cobyrinate a,c diamide + Triphosphate (R05220, EC 2.5.1.17). Catalysed by cob(I)alamin adenosyltransferase: LI62_14060.
* Uroporphyrinogen I => Coproporphyrinogen I. Uroporphyrinogen I <=> Coproporphyrinogen I + 4 CO2 (R04972, EC 4.1.1.37). Catalysed by uroporphyrinogen decarboxylase: hemE.
* Fe2+ => Fe3+. Oxygen + 4 Fe2+ + 4 H+ <=> 4 Fe3+ + 2 H2O (R00078, EC 1.16.3.1). Catalysed by bacterioferritin: LI62_22655.
* Heme => Heme O. Heme + H2O + trans,trans-Farnesyl diphosphate <=> Heme O + Diphosphate (R07411, EC 2.5.1.141). Catalysed by heme o synthase: LI62_05385.
* Cob(I)alamin => Cobamide coenzyme. ATP + Cob(I)alamin <=> Triphosphate + Cobamide coenzyme (R01492, EC 2.5.1.17). Catalysed by cob(I)alamin adenosyltransferase: LI62_14060.
* Cobinamide => Adenosyl cobinamide. ATP + Cobinamide <=> Triphosphate + Adenosyl cobinamide (R07268, EC 2.5.1.17). Catalysed by cob(I)alamin adenosyltransferase: LI62_14060.

This pathway is Porphyrin metabolism - Enterobacter hormaechei subsp. steigerwaltii.
KEGG pathway ecly00860
Class: Metabolism > Metabolism of cofactors and vitamins

Porphyrins are a group of chemical compounds with the backbone ring structure consisting of four linked pyrrole units. Metal complexes of porphyrins, as well as those of corrinoids with the one-carbon shorter ring structure, play important biological roles. They include iron-containing heme, magnesium-containing chlorophyll, nickel-containing coenzyme F430 and cobalt-containing cobamide (such as vitamin B12 coenzyme) as shown in this map.

## Modules complete in this genome
* Heme biosynthesis, plants and bacteria, glutamate => heme (M00121)
* Siroheme biosynthesis, glutamyl-tRNA => siroheme (M00846)
